Exchange/demand reaction in Blautia nov ERR1022306
Subsystem of AGORA2 Blautia nov ERR1022306, a genome-scale metabolic model of Blautia nov ERR1022306, version 2.01. It holds 120 reactions and 118 genes.

- ATP + H2O → ADP + H+ + phosphate in the cytosol. Demand for ATP, Cytosolic, no gene assigned.
- → DNA replication in the cytosol. DNA replication, encoded by ERR1022306.contigs.RAST.CDS.1313 and ERR1022306.contigs.RAST.CDS.1485 and unknown gene and (ERR1022306.contigs.RAST.CDS.3415 or ERR1022306.contigs.RAST.CDS.3059) and (ERR1022306.contigs.RAST.CDS.478 or ERR1022306.contigs.RAST.CDS.2372 or ERR1022306.contigs.RAST.CDS.3164 or ERR1022306.contigs.RAST.CDS.1717) and (ERR1022306.contigs.RAST.CDS.707 or ERR1022306.contigs.RAST.CDS.913) and unknown gene and ERR1022306.contigs.RAST.CDS.3054 and ERR1022306.contigs.RAST.CDS.851 and ERR1022306.contigs.RAST.CDS.3030 and (ERR1022306.contigs.RAST.CDS.1936 or ERR1022306.contigs.RAST.CDS.33 or ERR1022306.contigs.RAST.CDS.1209 or ERR1022306.contigs.RAST.CDS.1440 or ERR1022306.contigs.RAST.CDS.2619) and (ERR1022306.contigs.RAST.CDS.3414 or ERR1022306.contigs.RAST.CDS.3058) and ERR1022306.contigs.RAST.CDS.2955 and (ERR1022306.contigs.RAST.CDS.124 or ERR1022306.contigs.RAST.CDS.2696 or ERR1022306.contigs.RAST.CDS.100 or ERR1022306.contigs.RAST.CDS.415 or ERR1022306.contigs.RAST.CDS.342) and (ERR1022306.contigs.RAST.CDS.1273 or ERR1022306.contigs.RAST.CDS.907) and unknown gene and (ERR1022306.contigs.RAST.CDS.3389 or ERR1022306.contigs.RAST.CDS.2288) and ERR1022306.contigs.RAST.CDS.1314 and ERR1022306.contigs.RAST.CDS.1421 and ERR1022306.contigs.RAST.CDS.2055 and unknown gene and ERR1022306.contigs.RAST.CDS.2720 and ERR1022306.contigs.RAST.CDS.3029.
- → Protein biosynthesis in the cytosol. Protein biosynthesis, encoded by ERR1022306.contigs.RAST.CDS.1455 and ERR1022306.contigs.RAST.CDS.3452 and ERR1022306.contigs.RAST.CDS.1552 and ERR1022306.contigs.RAST.CDS.2768 and ERR1022306.contigs.RAST.CDS.2773 and ERR1022306.contigs.RAST.CDS.2761 and ERR1022306.contigs.RAST.CDS.1230 and ERR1022306.contigs.RAST.CDS.721 and ERR1022306.contigs.RAST.CDS.1289 and ERR1022306.contigs.RAST.CDS.773 and ERR1022306.contigs.RAST.CDS.423 and ERR1022306.contigs.RAST.CDS.2759 and ERR1022306.contigs.RAST.CDS.1937 and ERR1022306.contigs.RAST.CDS.2757 and ERR1022306.contigs.RAST.CDS.2787 and ERR1022306.contigs.RAST.CDS.2162 and ERR1022306.contigs.RAST.CDS.2756 and ERR1022306.contigs.RAST.CDS.2765 and ERR1022306.contigs.RAST.CDS.2755 and ERR1022306.contigs.RAST.CDS.2760 and ERR1022306.contigs.RAST.CDS.2057 and ERR1022306.contigs.RAST.CDS.2960 and ERR1022306.contigs.RAST.CDS.1232 and ERR1022306.contigs.RAST.CDS.2766 and ERR1022306.contigs.RAST.CDS.3385 and ERR1022306.contigs.RAST.CDS.2373 and ERR1022306.contigs.RAST.CDS.1081 and ERR1022306.contigs.RAST.CDS.1810 and ERR1022306.contigs.RAST.CDS.3383 and ERR1022306.contigs.RAST.CDS.2785 and ERR1022306.contigs.RAST.CDS.1456 and ERR1022306.contigs.RAST.CDS.2754 and ERR1022306.contigs.RAST.CDS.2753 and ERR1022306.contigs.RAST.CDS.1035 and ERR1022306.contigs.RAST.CDS.2770 and unknown gene and ERR1022306.contigs.RAST.CDS.1798 and ERR1022306.contigs.RAST.CDS.2762 and ERR1022306.contigs.RAST.CDS.3497 and ERR1022306.contigs.RAST.CDS.3236 and ERR1022306.contigs.RAST.CDS.2692 and ERR1022306.contigs.RAST.CDS.1231 and ERR1022306.contigs.RAST.CDS.3300 and ERR1022306.contigs.RAST.CDS.3273 and ERR1022306.contigs.RAST.CDS.2763 and ERR1022306.contigs.RAST.CDS.424 and ERR1022306.contigs.RAST.CDS.1483 and ERR1022306.contigs.RAST.CDS.631 and ERR1022306.contigs.RAST.CDS.3311 and ERR1022306.contigs.RAST.CDS.1054 and ERR1022306.contigs.RAST.CDS.2371 and ERR1022306.contigs.RAST.CDS.2771 and ERR1022306.contigs.RAST.CDS.1083 and unknown gene and ERR1022306.contigs.RAST.CDS.2764 and ERR1022306.contigs.RAST.CDS.1788 and ERR1022306.contigs.RAST.CDS.2769 and unknown gene and ERR1022306.contigs.RAST.CDS.3384 and ERR1022306.contigs.RAST.CDS.2783 and ERR1022306.contigs.RAST.CDS.2758 and ERR1022306.contigs.RAST.CDS.2772 and (ERR1022306.contigs.RAST.CDS.1809 or ERR1022306.contigs.RAST.CDS.3382) and ERR1022306.contigs.RAST.CDS.2375 and ERR1022306.contigs.RAST.CDS.3272 and ERR1022306.contigs.RAST.CDS.1277 and ERR1022306.contigs.RAST.CDS.1553 and ERR1022306.contigs.RAST.CDS.2767 and ERR1022306.contigs.RAST.CDS.2784 and ERR1022306.contigs.RAST.CDS.2930 and ERR1022306.contigs.RAST.CDS.2161 and ERR1022306.contigs.RAST.CDS.3007 and ERR1022306.contigs.RAST.CDS.3028 and ERR1022306.contigs.RAST.CDS.842 and unknown gene and ERR1022306.contigs.RAST.CDS.95 and ERR1022306.contigs.RAST.CDS.2782.
- → RNA transcription in the cytosol. RNA transcription, encoded by unknown gene and ERR1022306.contigs.RAST.CDS.3027 and ERR1022306.contigs.RAST.CDS.1557 and ERR1022306.contigs.RAST.CDS.850 and ERR1022306.contigs.RAST.CDS.1038 and ERR1022306.contigs.RAST.CDS.2952 and ERR1022306.contigs.RAST.CDS.3444 and unknown genes and ERR1022306.contigs.RAST.CDS.1556 and ERR1022306.contigs.RAST.CDS.3390 and ERR1022306.contigs.RAST.CDS.2786.
Boundary reactions, cytosol, leaves the system: 4-Hydroxy-benzyl alcohol; 5-deoxyribose; Hydroquinone; Biotin.
Boundary reactions, cytosol, both ways: 4,5-dihydroxy-2,3-pentanedione; Produced biomass; Peptidoglycan polymer (n-1 subunits).
Boundary reactions, extracellular space, both ways: meso-2,6-Diaminoheptanedioate; Acetate; Acetaldehyde; N-acetyl-D-glucosamine; Adenosylcobalamin; D-alanine; L-alanine; L-alanyl-L-aspartate; L-alanyl-L-glutamine; L-alanyl-L-glutamate; L-alanylglycine; L-alanyl-L-histidine; L-alanyl-L-leucine; L-alanyl-L-threonine; Allantoin; L-arabinose; Arabinotriose; Arbutin; Biotin; calcium(2+); Cob(I)alamin; Cob(II)alamin; Cadmium; L-cysteinylglycine; Chloride; Carbon dioxide; Co2+; cytosine; Cu2+; Dextrin; 2-deoxy-D-ribose; Ethanol; Fe2+; Fe3+; Folate; Formate; D-Fructose; Fumarate; galactitol; D-Glucosamine; D-glucose; L-glutamate; Glycine; Glycyl-L-asparagine; Glycyl-L-aspartate; Glycerol 3-phosphate; Gly-Cys; Glycyl-L-glutamine; Glycyl-L-glutamate; Glycylleucine; Glycyl-L-methionine; Glycylphenylalanine; Glycylproline; Glycyl-L-tyrosine; proton; Hydrogen; Water; Hg2+; L-histidine; Hypoxanthine; L-isoleucine; potassium; D-lactate; L-lactate; Lactose; L-leucine; Maltose; Maltohexaose; maltotriose; D-Mannose; L-methionine; L-methionyl-L-alanine; magnesium; Mn2+; D-Mannitol; Molybdate; Menaquinone 7; Sodium; Ammonium; Nitrite; O2; octadecanoate (n-C18:0); Lead; L-phenylalanine; Protoheme; hydrogenphosphate; L-proline; Putrescine; D-ribose; Riboflavin; Salicin; D-glucitol; L-serine; Siroheme; sulfate; Spermidine; Succinate; Sucrose; Taurine; Thiamin; Trehalose; thiosulfate(2-); L-tyrosine; uracil; Urea; L-valine; Xanthine; aldehydo-D-xylose; Zinc.

Genes: ERR1022306.contigs.RAST.CDS.1313, ERR1022306.contigs.RAST.CDS.1485, ERR1022306.contigs.RAST.CDS.3415, ERR1022306.contigs.RAST.CDS.3059, ERR1022306.contigs.RAST.CDS.478, ERR1022306.contigs.RAST.CDS.2372, ERR1022306.contigs.RAST.CDS.3164, ERR1022306.contigs.RAST.CDS.1717, ERR1022306.contigs.RAST.CDS.707, ERR1022306.contigs.RAST.CDS.913, ERR1022306.contigs.RAST.CDS.3054, ERR1022306.contigs.RAST.CDS.851, ERR1022306.contigs.RAST.CDS.3030, ERR1022306.contigs.RAST.CDS.1936, ERR1022306.contigs.RAST.CDS.33, ERR1022306.contigs.RAST.CDS.1209, ERR1022306.contigs.RAST.CDS.1440, ERR1022306.contigs.RAST.CDS.2619, ERR1022306.contigs.RAST.CDS.3414, ERR1022306.contigs.RAST.CDS.3058, ERR1022306.contigs.RAST.CDS.2955, ERR1022306.contigs.RAST.CDS.124, ERR1022306.contigs.RAST.CDS.2696, ERR1022306.contigs.RAST.CDS.100, ERR1022306.contigs.RAST.CDS.415, ERR1022306.contigs.RAST.CDS.342, ERR1022306.contigs.RAST.CDS.1273, ERR1022306.contigs.RAST.CDS.907, ERR1022306.contigs.RAST.CDS.3389, ERR1022306.contigs.RAST.CDS.2288, ERR1022306.contigs.RAST.CDS.1314, ERR1022306.contigs.RAST.CDS.1421, ERR1022306.contigs.RAST.CDS.2055, ERR1022306.contigs.RAST.CDS.2720, ERR1022306.contigs.RAST.CDS.3029, ERR1022306.contigs.RAST.CDS.1455, ERR1022306.contigs.RAST.CDS.3452, ERR1022306.contigs.RAST.CDS.1552, ERR1022306.contigs.RAST.CDS.2768, ERR1022306.contigs.RAST.CDS.2773, ERR1022306.contigs.RAST.CDS.2761, ERR1022306.contigs.RAST.CDS.1230, ERR1022306.contigs.RAST.CDS.721, ERR1022306.contigs.RAST.CDS.1289, ERR1022306.contigs.RAST.CDS.773, ERR1022306.contigs.RAST.CDS.423, ERR1022306.contigs.RAST.CDS.2759, ERR1022306.contigs.RAST.CDS.1937, ERR1022306.contigs.RAST.CDS.2757, ERR1022306.contigs.RAST.CDS.2787, ERR1022306.contigs.RAST.CDS.2162, ERR1022306.contigs.RAST.CDS.2756, ERR1022306.contigs.RAST.CDS.2765, ERR1022306.contigs.RAST.CDS.2755, ERR1022306.contigs.RAST.CDS.2760, ERR1022306.contigs.RAST.CDS.2057, ERR1022306.contigs.RAST.CDS.2960, ERR1022306.contigs.RAST.CDS.1232, ERR1022306.contigs.RAST.CDS.2766, ERR1022306.contigs.RAST.CDS.3385, ERR1022306.contigs.RAST.CDS.2373, ERR1022306.contigs.RAST.CDS.1081, ERR1022306.contigs.RAST.CDS.1810, ERR1022306.contigs.RAST.CDS.3383, ERR1022306.contigs.RAST.CDS.2785, ERR1022306.contigs.RAST.CDS.1456, ERR1022306.contigs.RAST.CDS.2754, ERR1022306.contigs.RAST.CDS.2753, ERR1022306.contigs.RAST.CDS.1035, ERR1022306.contigs.RAST.CDS.2770, ERR1022306.contigs.RAST.CDS.1798, ERR1022306.contigs.RAST.CDS.2762, ERR1022306.contigs.RAST.CDS.3497, ERR1022306.contigs.RAST.CDS.3236, ERR1022306.contigs.RAST.CDS.2692, ERR1022306.contigs.RAST.CDS.1231, ERR1022306.contigs.RAST.CDS.3300, ERR1022306.contigs.RAST.CDS.3273, ERR1022306.contigs.RAST.CDS.2763, ERR1022306.contigs.RAST.CDS.424, ERR1022306.contigs.RAST.CDS.1483, ERR1022306.contigs.RAST.CDS.631, ERR1022306.contigs.RAST.CDS.3311, ERR1022306.contigs.RAST.CDS.1054, ERR1022306.contigs.RAST.CDS.2371, ERR1022306.contigs.RAST.CDS.2771, ERR1022306.contigs.RAST.CDS.1083, ERR1022306.contigs.RAST.CDS.2764, ERR1022306.contigs.RAST.CDS.1788, ERR1022306.contigs.RAST.CDS.2769, ERR1022306.contigs.RAST.CDS.3384, ERR1022306.contigs.RAST.CDS.2783, ERR1022306.contigs.RAST.CDS.2758, ERR1022306.contigs.RAST.CDS.2772, ERR1022306.contigs.RAST.CDS.1809, ERR1022306.contigs.RAST.CDS.3382, ERR1022306.contigs.RAST.CDS.2375, ERR1022306.contigs.RAST.CDS.3272, ERR1022306.contigs.RAST.CDS.1277, ERR1022306.contigs.RAST.CDS.1553, ERR1022306.contigs.RAST.CDS.2767, ERR1022306.contigs.RAST.CDS.2784, ERR1022306.contigs.RAST.CDS.2930, ERR1022306.contigs.RAST.CDS.2161, ERR1022306.contigs.RAST.CDS.3007, ERR1022306.contigs.RAST.CDS.3028, ERR1022306.contigs.RAST.CDS.842, ERR1022306.contigs.RAST.CDS.95, ERR1022306.contigs.RAST.CDS.2782, ERR1022306.contigs.RAST.CDS.3027, ERR1022306.contigs.RAST.CDS.1557, ERR1022306.contigs.RAST.CDS.850, ERR1022306.contigs.RAST.CDS.1038, ERR1022306.contigs.RAST.CDS.2952, ERR1022306.contigs.RAST.CDS.3444, ERR1022306.contigs.RAST.CDS.1556, ERR1022306.contigs.RAST.CDS.3390, ERR1022306.contigs.RAST.CDS.2786